O-glycan degradation in Campylobacter jejuni subsp jejuni CG8421
Subsystem of AGORA2 Campylobacter jejuni subsp jejuni CG8421, a genome-scale metabolic model of Campylobacter jejuni subsp jejuni CG8421, version 2.01. It holds 4 reactions and 1 gene.

- CMP-N-acetyl-beta-neuraminate(2-) + ganglioside GM1 ⇌ CMP + GD1b + H+ in the cytosol. GD1b synthase, encoded by CJ8421_RS08140.
- N-Acetyl-D-galactosaminyl-1,4-beta-N-acetylneuraminyl-2,3-alpha-D- galactosyl-1,4-beta-D-glucosylceramide + CMP-N-acetyl-beta-neuraminate(2-) ⇌ CMP + GD2 + H+ in the cytosol. GD2 synthase, encoded by CJ8421_RS08140.
- CMP-N-acetyl-beta-neuraminate(2-) + GT1a ⇌ CMP + GQ1 + H+ in the cytosol. GQ1 synthase, encoded by CJ8421_RS08140.
- CMP-N-acetyl-beta-neuraminate(2-) + N-acetylneuraminosyl-D-galactosyl-N-acetyl-D-galactosaminyl-(N-acetylneuraminosyl)-D-galactosyl-D-glucosylceramide dianion ⇌ CMP + GT1b + H+ in the cytosol. GT1b synthase, encoded by CJ8421_RS08140.